# Protein export - Moraxella catarrhalis BBH18
KEGG pathway mct03060
Organism: Moraxella catarrhalis BBH18 (Prokaryotes > Bacteria > other Gammaproteobacteria > Moraxella)
The steps and any description are KEGG's general ones. This genome's genes are matched to them by orthology.
Class: Genetic Information Processing > Folding, sorting and degradation

[Genes]
  secA (MCR_0213): preprotein translocase subunit SecA [K03070; EC 7.4.2.8]
  secB (MCR_1267): preprotein translocase subunit SecB [K03071]
  secD (MCR_1008): preprotein translocase subunit SecD [K03072]
  secE (MCR_0251): preprotein translocase subunit SecE [K03073]
  secF (MCR_1009): preprotein translocase subunit SecF [K03074]
  secG (MCR_1771): preprotein translocase subunit SecG [K03075]
  secY (MCR_1565): preprotein translocase subunit SecY [K03076]
  lepB (MCR_1703): signal peptidase I [K03100; EC 3.4.21.89]
  lspA (MCR_0499): signal peptidase II [K03101; EC 3.4.23.36]
  ffh (MCR_1342): signal recognition particle subunit SRP54 [K03106; EC 3.6.5.4]
  ftsY (MCR_0921): fused signal recognition particle receptor [K03110]
  tatA (MCR_0127): sec-independent protein translocase protein TatA [K03116]
  tatB (MCR_0126): sec-independent protein translocase protein TatB [K03117]
  tatC (MCR_0125): sec-independent protein translocase protein TatC [K03118]
  yajC (MCR_1007): preprotein translocase subunit YajC [K03210]
  yidC (MCR_1902): YidC/Oxa1 family membrane protein insertase [K03217]
